Riboflavin metabolism - Pseudomonas putida DLL-E4
KEGG pathway ppud00740
Organism: Pseudomonas putida DLL-E4 (Prokaryotes > Bacteria > other Gammaproteobacteria > Pseudomonas)
Derived from the reference map by orthology, which does not show that the pathway is active here.
Class: Metabolism > Metabolism of cofactors and vitamins

[Riboflavin biosynthesis, plants and bacteria, GTP => riboflavin/FMN/FAD (module M00125, complete in this genome)]
Step 1: GTP => 2,5-Diamino-6-(5-phospho-D-ribosylamino)pyrimidin-4(3H)-one. GTP + 4 H2O <=> Formate + 2,5-Diamino-6-(5-phospho-D-ribosylamino)pyrimidin-4(3H)-one + 2 Orthophosphate (R00425, EC 3.5.4.25). Catalysed by GTP cyclohydrolase II: DW66_0533; 3,4-dihydroxy 2-butanone 4-phosphate synthase / GTP cyclohydrolase II: DW66_0527, DW66_2642, DW66_3700.
Step 2: 2,5-Diamino-6-(5-phospho-D-ribosylamino)pyrimidin-4(3H)-one => 5-Amino-6-(5'-phosphoribosylamino)uracil. 2,5-Diamino-6-(5-phospho-D-ribosylamino)pyrimidin-4(3H)-one + H2O <=> 5-Amino-6-(5'-phosphoribosylamino)uracil + Ammonia (R03459, EC 3.5.4.26). Catalysed by diaminohydroxyphosphoribosylaminopyrimidine deaminase / 5-amino-6-(5-phosphoribosylamino)uracil reductase: DW66_0525.
Step 3: 5-Amino-6-(5'-phosphoribosylamino)uracil => 5-Amino-6-(5'-phospho-D-ribitylamino)uracil. 5-Amino-6-(5'-phospho-D-ribitylamino)uracil + NADP+ <=> 5-Amino-6-(5'-phosphoribosylamino)uracil + NADPH + H+ (R03458, EC 1.1.1.193). Catalysed by diaminohydroxyphosphoribosylaminopyrimidine deaminase / 5-amino-6-(5-phosphoribosylamino)uracil reductase: DW66_0525.
Step 4: 5-Amino-6-(5'-phospho-D-ribitylamino)uracil => 5-Amino-6-(1-D-ribitylamino)uracil. 5-Amino-6-(5'-phospho-D-ribitylamino)uracil + H2O <=> 5-Amino-6-(1-D-ribitylamino)uracil + Orthophosphate (R07280, EC 3.1.3.104). Catalysed by FMN hydrolase / 5-amino-6-(5-phospho-D-ribitylamino)uracil phosphatase: DW66_5479, DW66_5599.
Step 5: New starting compound: D-Ribulose 5-phosphate => L-3,4-Dihydroxybutan-2-one 4-phosphate. D-Ribulose 5-phosphate <=> L-3,4-Dihydroxybutan-2-one 4-phosphate + Formate (R07281, EC 4.1.99.12). Catalysed by 3,4-dihydroxy 2-butanone 4-phosphate synthase: DW66_0539; 3,4-dihydroxy 2-butanone 4-phosphate synthase / GTP cyclohydrolase II: DW66_0527, DW66_2642, DW66_3700.
Step 6: 5-Amino-6-(1-D-ribitylamino)uracil + L-3,4-Dihydroxybutan-2-one 4-phosphate => 6,7-Dimethyl-8-(D-ribityl)lumazine. 5-Amino-6-(1-D-ribitylamino)uracil + L-3,4-Dihydroxybutan-2-one 4-phosphate <=> 6,7-Dimethyl-8-(D-ribityl)lumazine + 2 H2O + Orthophosphate (R04457, EC 2.5.1.78). Catalysed by 6,7-dimethyl-8-ribityllumazine synthase: DW66_0528.
Step 7: 6,7-Dimethyl-8-(D-ribityl)lumazine => Riboflavin. 2 6,7-Dimethyl-8-(D-ribityl)lumazine <=> Riboflavin + 5-Amino-6-(1-D-ribitylamino)uracil (R00066, EC 2.5.1.9). Catalysed by riboflavin synthase: DW66_0526, DW66_3262.
Step 8: Riboflavin => FMN. ATP + Riboflavin <=> ADP + FMN (R00549, EC 2.7.1.26). Catalysed by riboflavin kinase / FMN adenylyltransferase: DW66_0621.
Step 9: FMN => FAD. ATP + FMN <=> Diphosphate + FAD (R00161, EC 2.7.7.2). Catalysed by riboflavin kinase / FMN adenylyltransferase: DW66_0621.

[Further reactions]
* FMN => Riboflavin. FMN + H2O <=> Riboflavin + Orthophosphate (R00548, EC 3.1.3.102). Catalysed by FMN hydrolase / 5-amino-6-(5-phospho-D-ribitylamino)uracil phosphatase: DW66_5479, DW66_5599.
* Reduced FMN => Dimethylbenzimidazole. Reduced FMN + Oxygen <=> Dimethylbenzimidazole + D-Erythrose 4-phosphate + H2O (R09083, EC 1.13.11.79). Catalysed by 5,6-dimethylbenzimidazole synthase: DW66_1247, DW66_1609.
* Dimethylallyl phosphate + Reduced FMN => Prenylated FMNH2. Dimethylallyl phosphate + Reduced FMN <=> Prenylated FMNH2 + Orthophosphate (R11225, EC 2.5.1.129). Catalysed by flavin prenyltransferase: DW66_0560.
* FMN => Reduced FMN. Reduced FMN + NADP+ <=> FMN + NADPH + H+ (R05706, EC 1.5.1.38). Catalysed by FMN reductase: DW66_0239.
* Dimethylallyl diphosphate => Dimethylallyl phosphate. Dimethylallyl diphosphate + H2O <=> Dimethylallyl phosphate + Orthophosphate (R12896, EC 3.6.1.-). Catalysed by ADP-ribose diphosphatase: DW66_5153.

[Compounds on the reference map, across all species]
FAD; GTP; FMN; D-Ribulose 5-phosphate; Dimethylallyl diphosphate; Riboflavin; Ribitol; Reduced riboflavin; 5-Amino-6-(5'-phosphoribosylamino)uracil; 2,5-Diamino-6-(5-phospho-D-ribosylamino)pyrimidin-4(3H)-one; FADH2; Prenol; Lumichrome; Reduced FMN; Dimethylbenzimidazole; 6,7-Dimethyl-8-(D-ribityl)lumazine; 5-Amino-6-(5'-phospho-D-ribitylamino)uracil; 5-Amino-6-(1-D-ribitylamino)uracil; 7-Hydroxy-6-methyl-8-ribityllumazine; L-3,4-Dihydroxybutan-2-one 4-phosphate; 2-Amino-5-formylamino-6-(5-phospho-D-ribosylamino)pyrimidin-4(3H)-one; 2,5-Diamino-6-(5-phospho-D-ribitylamino)pyrimidin-4(3H)-one; Dimethylallyl phosphate; Prenylated FMNH2

[Modules complete in this genome]
* Riboflavin biosynthesis, plants and bacteria, GTP => riboflavin/FMN/FAD (M00125)

[Related pathways]
* Pentose phosphate pathway; Pentose and glucuronate interconversions; Purine metabolism; Porphyrin metabolism; Terpenoid backbone biosynthesis
